One subsystem of SRR9220697.asm1 (Gibbons-Lab/2021_microbiome_course_data), a genome-scale metabolic model of an organism or community that the file does not name: 3 reactions and 2 genes.
The model file names no subsystems; reactions are grouped by the subsystem or pathway that their identifiers have in BiGG, VMH, KEGG or MetaCyc, so a group may be only a fragment of its pathway.

- ATP + CoA + Hexadecanoate (n-C16:0) → AMP + Palmitoyl-CoA (n-C16:0CoA) + Diphosphate in the cytosol. Fatty acid  CoA ligase  hexadecanoate (EC 6.2.1.3), encoded by k141_48_450 or k141_57_133.
- ATP + CoA + Hexadecenoate (n-C16:1) → AMP + Hexadecenoyl-CoA (n-C16:1CoA) + Diphosphate in the cytosol. Fatty acid  CoA ligase  hexadecenoate, encoded by k141_48_450 or k141_57_133.
- ATP + CoA + Octadecenoate (n-C18:1) → AMP + Octadecenoyl-CoA (n-C18:1CoA) + Diphosphate in the cytosol. Fatty acid  CoA ligase  octadecenoate, encoded by k141_48_450 or k141_57_133.

Subsystem: Fatty acid activation